GCF_001422545 (apachecolab/GEM-Generation-Pipeline), a genome-scale metabolic model of an organism or community that the file does not name: subsystems with one or two reactions
The model file names no subsystems; reactions are grouped by the subsystem or pathway that their identifiers have in BiGG, VMH, KEGG or MetaCyc, so a group may be only a fragment of its pathway.

- 2-Dehydropantoate <-> 3-Methyl-2-oxobutanoate + Formaldehyde in the cytosol. 2-dehydropantoate formaldehyde-lyase (3-methyl-2-oxobutanoate-forming) (EC 2.1.2.11, 4.1.2.12), encoded by WP_056851862.1.
Subsystem: Pantothenate and CoA biosynthesis

- CoA + 3-Oxoadipyl-CoA -> Acetyl-CoA + Succinyl-CoA in the cytosol. 3-oxoadipyl-CoA thiolase (EC 2.3.1.16, 2.3.1.174), no gene assigned.
- 4-Carboxymuconolactone + H+ -> 5-Oxo-4,5-dihydrofuran-2-acetate + CO2 in the cytosol. 4 carboxymuconolactone decarboxylase (EC 4.1.1.44), encoded by WP_056851468.1.
Subsystem: Benzoate degradation

- 4-Hydroxyphenylacetaldehyde + H2O + NAD+ <-> 4-Hydroxyphenylacetate + 2 H+ + NADH in the cytosol. Aldehyde dehydrogenase  4 hydroxyphenylacetaldehyde  NAD (EC 1.2.1.53), no gene assigned.
- 5-Carboxy-2-oxohept-3-enedioate + H+ -> 2-Hydroxyhepta-2-4-dienedioate + CO2 in the cytosol. OPET decarboxylase, encoded by WP_056849199.1.
Subsystem: Aromatic Acid Breakdown

- 5-Dehydro-4-deoxy-D-glucarate + H+ -> 2 5 Dioxopentanoate + CO2 + H2O in the cytosol. 5 dehydro 4 deoxyglucarate dehydratase   decarboxylating, no gene assigned.
- 2 5 Dioxopentanoate + H2O + NADP+ <-> 2-Oxoglutarate + 2 H+ + NADPH in the cytosol. Ketoglutarate semialdehyde dehydrogenase, no gene assigned.
Subsystem: Alternate Carbon, Ascorbate and Aldarate Metabolism

- Alpha-L-Arabinan (3 subunits) + 2 H2O -> 3 L-Arabinose in the extracellular space. Alpha-N-arabinofuranosidase, encoded by WP_056849121.1.
Subsystem: Pentose and glucuronate interconversions

- R Acetoin + CoA + NAD+ -> Acetaldehyde + Acetyl-CoA + H+ + NADH in the cytosol. Acetoin dehydrogenase, encoded by WP_056849017.1 and WP_056851825.1.
Subsystem: Alternate Carbon, Butanediol Metabolism

- Acetyl phosphate + H2O -> Acetate + H+ + Phosphate in the cytosol. Acylphosphatase (2) (EC 3.6.1.7), encoded by WP_056848167.1.
Subsystem: Pyruvate Met

- ATP + Deoxycytidine -> ADP + DCMP + H+ in the cytosol. Deoxycytidine kinase (EC 2.7.1.145, 2.7.1.213, 2.7.1.74), encoded by WP_056848923.1 or WP_235527334.1.
- 2 H2O + O2 + Urate -> Allantoin + CO2 + Hydrogen peroxide in the cytosol. Uricase (EC 1.7.3.3), encoded by WP_056851912.1.
Subsystem: Nucleotides and nucleic acids

- 5-amino-1-(5-phospho-D-ribosyl)imidazole + H2O -> 4-Amino-5-hydroxymethyl-2-methylpyrimidine + Glycolaldehyde + 0.5 O2 + Phosphate in the cytosol. 4 amino 5 hydroxymethyl 2 methylpyrimidine synthetase, encoded by WP_056848676.1.
Subsystem: Coenzymes and prosthetic groups

- 5-amino-1-(5-phospho-D-ribosyl)imidazole + CO2 <-> 5-amino-1-(5-phospho-D-ribosyl)imidazole-4-carboxylate + H+ in the cytosol. Phosphoribosylaminoimidazole carboxylase (EC 4.1.1.21), encoded by WP_056848830.1 and WP_056848831.1.
Subsystem: IMP Biosynthesis

- L-alanine-L-glutamate [periplasm] + ATP [cytosol] + H2O [cytosol] -> L-alanine-L-glutamate [cytosol] + ADP [cytosol] + H+ [cytosol] + Phosphate [cytosol]. L Alaninylglutamate  LalaLglu  transport via ABC system  periplasm, encoded by WP_056851982.1.
- ATP [cytosol] + L-Carnosine [periplasm] + H2O [cytosol] -> ADP [cytosol] + L-Carnosine [cytosol] + H+ [cytosol] + Phosphate [cytosol]. Carnosine transport via ABC system  periplasm, encoded by WP_056851982.1.
Subsystem: Transport, ABC system

- Glycine + H+ + Succinyl-CoA <-> 5-Amino-4-oxopentanoate + CO2 + CoA in the cytosol. ALAS, no gene assigned.
- Glycine + H+ + Lipoylprotein S2X -> S Aminomethyldihydrolipoylprotein CH6NS2X + CO2 in the cytosol. Glycine-cleavage complex (EC 1.4.4.2), encoded by WP_056850178.1 or WP_056850984.1.
Subsystem: Glycine, serine and threonine metabolism

- D-Glyceraldehyde + H+ + NADPH <-> Glycerol + NADP+ in the cytosol. Alcohol dehydrogenase  glycerol  NADP (EC 1.1.1.2, 1.1.1.21, 1.1.1.372, 1.1.1.72), encoded by WP_056848185.1 or WP_056849053.1 or WP_056849525.1.
Subsystem: Glycerolipid metabolism

- Formaldehyde + H2O + NAD+ -> Formate + 2 H+ + NADH in the cytosol. Aldehyde dehydrogenase  formaldehyde  NAD (EC 1.2.1.46), encoded by WP_056849053.1 or WP_235527279.1.
- Ethanolamine + Reduced FMN + O2 -> Acetaldehyde + FMN C17H19N4O9P + Nitrite + 6 H+ in the cytosol. Nitronate Monooxygenase, encoded by WP_056849905.1.
Subsystem: Redox Metabolism

- L-Carnosine + H2O -> Beta-Alanine + L-Histidine in the cytosol. Nalpha-(beta-alanyl)-L-histidine hydrolase IR, encoded by WP_056851261.1.
- Beta-Alanine + Pyruvate <-> L-Alanine + Malonate semialdehyde in the cytosol. B alanine pyruvate aminotransferase (EC 2.6.1.18), no gene assigned.
Subsystem: beta-Alanine metabolism

- Adenosine 5'-phosphosulfate + Reduced thioredoxin -> AMP + 2 H+ + Sulfite + Oxidized thioredoxin in the cytosol. Adenosine 5'-phosphosulfate reductase; (EC 1.8.4.10), encoded by WP_056849682.1 or WP_056851389.1 or WP_082454994.1 or WP_162237745.1.
Subsystem: Sulfur metabolism

- L-Arginine + H2O -> Ornithine + Urea in the cytosol. Arginase (EC 3.5.3.1), encoded by WP_056849780.1.
Subsystem: Urea cycle/amino group metabolism

- L-Arginine [extracellular space] + ATP [cytosol] + H2O [cytosol] -> ADP [cytosol] + L-Arginine [cytosol] + H+ [cytosol] + Phosphate [cytosol]. L-arginine transport via ABC system (EC 3.6.3.21), encoded by WP_056851566.1.
- ATP [cytosol] + H2O [cytosol] + Sodium [extracellular space] -> ADP [cytosol] + H+ [cytosol] + Sodium [cytosol] + Phosphate [cytosol]. NAabc, encoded by WP_056850600.1 or WP_056851366.1.
Subsystem: ATP-driven transport

- L-Aspartate + NAD+ -> 2 H+ + Iminoaspartate + NADH in the cytosol. L-aspartate oxidase (EC 1.4.1.21), encoded by WP_056850610.1.
Subsystem: Nicotinate and nicotinamide metabolism

- Cellobiose + H2O -> 2 D-Glucose in the periplasm. Beta glucosidase  periplasmic, encoded by WP_056851672.1.
Subsystem: Cell Envelope Biosynthesis, Cellulose Metabolism

- 2 Hydrogen peroxide -> 2 H2O + O2 in the cytosol. Catalase (EC 1.11.1.21, 1.11.1.6), encoded by WP_056849944.1 or WP_235527358.1.
- 2 H+ + 2 Superoxide anion -> Hydrogen peroxide + O2 in the cytosol. Superoxide dismutase (EC 1.15.1.1), encoded by WP_056848137.1 or WP_056850757.1.
Subsystem: ROS Detoxification

- Carbon monoxide + Oxidized ferredoxin + H2O -> CO2 + Reduced ferredoxin + 2 H+ in the cytosol. CO2FO, encoded by WP_056848688.1.
Subsystem: Oxidoreduction of electron transfer metabolites

- Carbon monoxide + 2 Oxidized ferredoxin + H2O <-> CO2 + 2 Reduced ferredoxin + 2 H+ in the cytosol. MNXR26399, encoded by WP_056849056.1.
Subsystem: Carbon metabolism

- Hydrogen cyanide + Thiosulfate -> H+ + Sulfite + Thiocyanate in the cytosol. Cyanide sulfurtransferase (EC 2.8.1.1), encoded by WP_056851064.1.
- Mercaptopyruvate + Sulfite -> Pyruvate + Thiosulfate in the cytosol. 3-Mercaptopyruvate:Cyanide Sulfurtransferase, no gene assigned.
Subsystem: Sulfite metabolism

- 2 H+ [cytosol] + Menaquinol 7 [cytosol] + 0.5 O2 [cytosol] -> H2O [cytosol] + 2 H+ [extracellular space] + Menaquinone 7 [cytosol]. Menaquinol oxidase  71 protons, encoded by WP_056848403.1 or WP_056851291.1 or WP_056851292.1.
- 4 H+ [cytosol] + Menaquinol 7 [cytosol] + 0.5 O2 [cytosol] -> H2O [cytosol] + 4 H+ [extracellular space] + Menaquinone 7 [cytosol]. Menauinol oxidase  72 protons, encoded by WP_056848400.1.
Subsystem: Membrane bioenergetics

- Dihydroneopterin -> 2 Amino 4 hydroxy 6 hydroxymethyl 7 8 dihydropteridine + Glycolaldehyde in the cytosol. Dihydroneopterin aldolase, encoded by WP_056849735.1.
- 2 Amino 4 hydroxy 6 hydroxymethyl 7 8 dihydropteridine + 4-Aminobenzoate -> Dihydropteroate + H2O in the cytosol. Dihydropteroate synthase, encoded by WP_056851980.1.
Subsystem: Folate biosynthesis

- L-Cysteine <-> D-Cysteine in the cytosol. Cysteine racemase, no gene assigned.
- L-Methionine <-> D-Methionine in the cytosol. Methionine racemase, no gene assigned.
Subsystem: Alternate Carbon and Nitrogen source, D Amino acids Metabolism

- 5,6-dihydrouracil + NADP+ <-> H+ + NADPH + Uracil in the cytosol. Dihydrouracil dehydrogenase (NADP) (EC 1.3.1.2), no gene assigned.
Subsystem: Pyrimidine catabolism

- Formate + NAD+ -> CO2 + NADH in the cytosol. Formate dehydrogenase (EC 1.2.1.2), encoded by WP_056851911.1 and WP_200926472.1.
Subsystem: Methane metabolism

- D-Gluconate [periplasm] + Ubiquinone-8 [cytosol] <-> 2-Dehydro-D-gluconate [periplasm] + Ubiquinol-8 [cytosol]. Gluconate 2 dehydrogenase  periplasm, encoded by WP_200926461.1.
Subsystem: Glycolysis

- S Aminomethyldihydrolipoylprotein CH6NS2X + 5,6,7,8-Tetrahydrofolate -> Dihydrolipolprotein H2S2X + 5,10-Methylenetetrahydrofolate + Ammonium in the cytosol. Glycine cleavage complex (EC 2.1.2.10), encoded by WP_056850984.1.
Subsystem: One carbon pool by folate

- 5 L Glutamyl L alanine -> 5-Oxoproline + L-Alanine in the cytosol. GGLUCT2, no gene assigned.
Subsystem: Membrane Metabolism

- Beta-1,3/1,4-glucan (Barley, n=4, Glc beta1->3,4 Glc) + 3 H2O -> 4 D-Glucose in the cytosol. Glucan hydrolysis by beta-1,4- and beta-1,3 glucosidase, encoded by WP_056848698.1 or WP_056850617.1.
- Beta-1,3/1,4-glucan (Barley, n=6, Glc beta1->3,4 Glc) + 5 H2O -> 6 D-Glucose in the cytosol. Glucan hydrolysis by beta-1,4- and beta-1,3 glucosidase, encoded by WP_056848698.1 or WP_056850617.1.
Subsystem: Glucan Metabolism

- 4-Aminobutanoate [cytosol] + L-Glutamate [extracellular space] <-> 4-Aminobutanoate [extracellular space] + L-Glutamate [cytosol]. 4-aminobutyrate/glutamate antiport, no gene assigned.
Subsystem: Putative Transporters

- 2-Oxoglutarate + 2 Reduced ferredoxin + L-Glutamine + 2 H+ -> 2 Oxidized ferredoxin + 2 L-Glutamate in the cytosol. Glutamate synthase (ferredoxin), encoded by WP_056849860.1.
Subsystem: Amino acid metabolism: Alanine, Aspartate and Glutamate metabolism

- Glyoxylate + H+ + NADH -> Glycolate + NAD+ in the cytosol. Glycolate dehydrogenase (NAD) (EC 1.1.1.26, 1.1.1.29, 1.1.1.79), encoded by WP_056848463.1 or WP_056851630.1.
- Glyoxylate + H+ + NADPH -> Glycolate + NADP+ in the cytosol. Glycolate dehydrogenase (NADP) (EC 1.1.1.79), encoded by WP_056848463.1.
Subsystem: Glyoxylate Metabolism

- Glyoxylate + H+ + NADH + Ammonium -> Glycine + H2O + NAD+ in the cytosol. Gylcine dehydrogenase (deamidating), encoded by WP_056850650.1.
- H+ + Oxalate -> CO2 + Formate in the cytosol. Oxalate decarboxylase (EC 4.1.1.2), encoded by WP_056848720.1 or WP_056849939.1 or WP_056850954.1.
Subsystem: Photorespiration/Glyoxylate Degredation

- 4-Hydroxy-2-oxohexanoic acid -> Propanal + Pyruvate in the cytosol. 4-hydroxy-2-oxopentanoate aldolase(p-xylene) (EC 4.1.2.n4, 4.1.3.39, 4.1.3.43), no gene assigned.
Subsystem: Aromatic Compounds Degradation, Toluene Pathway

- (S)-3-Methyl-2-oxopentanoate + L-Glutamate <-> 2-Oxoglutarate + L-Isoleucine in the cytosol. Branched-chain-amino-acid transaminase, encoded by WP_056851588.1.
- (S)-3-Methyl-2-oxopentanoate + CoA + 4 H+ + NAD+ -> CO2 + 2-methylbutanoyl-CoA + NADH in the cytosol. OIVD2E, no gene assigned.
Subsystem: Stickland Reaction

- Acetyl-CoA + 20 H+ + 7 Malonyl CoA + 14 NADPH -> 7 CO2 + 8 CoA + 6 H2O + Hexadecanoate (n-C16:0) + 14 NADP+ in the cytosol. B-ketoacyl synthetase (palmitate, n-C16:0) (EC 2.3.1.41, 2.3.1.85), encoded by (WP_056848296.1 and WP_056850569.1) or (WP_056848296.1 and WP_056848729.1 and WP_056850723.1).
Subsystem: Fatty acid elongation

- 2-Oxoglutarate + L-Lysine <-> L 2 Aminoadipate 6 semialdehyde + L-Glutamate in the cytosol. R00457, encoded by WP_056851408.1.
Subsystem: L-alpha-aminoadipic acid (L-AAA) biosynthesis

- H2O + Laminaribiose -> 2 D-Glucose in the cytosol. Laminaribiase, encoded by WP_056848698.1.
Subsystem: Laminarine Metabolism

- L-Malate + Menaquinone 7 -> Menaquinol 7 + Oxaloacetate in the cytosol. Malate dehydrogenase (menaquinone 7 as acceptor), encoded by WP_056851951.1.
- ATP + Sedoheptulose 7-phosphate -> ADP + Sedoheptulose 1,7-bisphosphate + H+ in the cytosol. Phosphofructokinase (s7p), encoded by WP_056851725.1.
Subsystem: Energy Production and Conversion

- 2-C-methyl-D-erythritol 2,4-cyclodiphosphate + H+ -> 1-hydroxy-2-methyl-2-(E)-butenyl 4-diphosphate + H2O in the cytosol. 2C-methyl-D-erythritol 2,4 cyclodiphosphate dehydratase, no gene assigned.
Subsystem: Polyprenyl Metabolism

- D-Glucose 6-phosphate -> 1D-myo-Inositol 1-phosphate in the cytosol. Myo Inositol 1 phosphate synthase (EC 5.5.1.4), no gene assigned.
Subsystem: Inositol phosphate metabolism

- H+ + Ammonia <-> Ammonium in the cytosol. Ammomnium proton dissociation, spontaneous (no gene).
Subsystem: Other

- ATP + H2O -> ADP + H+ + Phosphate in the cytosol. Nucleoside-triphosphatase (ATP) (EC 3.6.1.15, 3.6.1.3, 3.6.1.5, 3.6.1.8, 3.6.3.1, 3.6.3.10, 3.6.3.11, 3.6.3.12, 3.6.3.14, 3.6.3.15, 3.6.3.16, 3.6.3.17, 3.6.3.18, 3.6.3.19, 3.6.3.2, 3.6.3.20, 3.6.3.21, 3.6.3.22, 3.6.3.23, 3.6.3.24, 3.6.3.25, 3.6.3.26, 3.6.3.27, 3.6.3.28, 3.6.3.29, 3.6.3.3, 3.6.3.30, 3.6.3.31, 3.6.3.32, 3.6.3.33, 3.6.3.34, 3.6.3.35, 3.6.3.36, 3.6.3.37, 3.6.3.38, 3.6.3.39, 3.6.3.4, 3.6.3.40, 3.6.3.41, 3.6.3.42, 3.6.3.43, 3.6.3.44, 3.6.3.46, 3.6.3.47, 3.6.3.48, 3.6.3.49, 3.6.3.5, 3.6.3.50, 3.6.3.51, 3.6.3.52, 3.6.3.53, 3.6.3.54, 3.6.3.6, 3.6.3.7, 3.6.3.8, 3.6.3.9, 3.6.4.1, 3.6.4.10, 3.6.4.11, 3.6.4.12, 3.6.4.13, 3.6.4.2, 3.6.4.3, 3.6.4.4, 3.6.4.5, 3.6.4.6, 3.6.4.7, 3.6.4.8, 3.6.4.9), encoded by WP_056848543.1 or WP_056851023.1.
- ATP + H2O -> ADP + H+ + Phosphate in the cytosol. ATP maintenance requirement (EC 3.6.1.15, 3.6.1.3, 3.6.1.5), no gene assigned.
Subsystem: Biomass and maintenance functions

- Nitrate + Reduced thioredoxin -> H2O + Nitrite + Oxidized thioredoxin in the cytosol. NTRARz, encoded by WP_025141704.1.
Subsystem: Nitrite metabolism

- 2 Oxoadipate + CoA + NAD+ -> CO2 + Glutaryl-CoA mitochondria + NADH in the cytosol. ODH2E, encoded by WP_056848444.1.
Subsystem: Tryptophan metabolism

- 2 Oxoadipate + Lipoamide + H+ -> S-Glutaryldihydrolipoamide + CO2 in the cytosol. OGDE1, encoded by WP_056848444.1.
Subsystem: Lysine degradation

- Dihydrosirohydrochlorin + NADP+ -> H+ + NADPH + Sirohydrochlorin in the cytosol. PC2DHG, encoded by WP_056849680.1.
Subsystem: Porphyrin and chlorophyll metabolism

- H+ + Lipoamide + Pyruvate -> S-Acetyldihydrolipoamide + CO2 in the cytosol. Pyruvate dehydrogenase (lipoamide) (EC 1.2.4.1), encoded by WP_056849871.1.
- S-Acetyldihydrolipoamide + CoA <-> Acetyl-CoA + Dihydrolipoamide in the cytosol. Pyruvate dehydrogenase (dihydrolipoamide) reversible (EC 2.3.1.12, 2.3.1.168), no gene assigned.
Subsystem: Gluconeogenesis

- Bicarbonate + Phosphoenolpyruvate -> Oxaloacetate + Phosphate in the cytosol. Phosphoenolpyruvate carboxylase, encoded by WP_056850626.1.
Subsystem: Pyruvate metabolism/TCA Reactions

- O2 + L-Phenylalanine + Tetrahydromonapterin -> Dihydromonapterin + H2O + L-Tyrosine in the cytosol. L Phenylalanine tetrahydrobiopterinoxygen oxidoreductase  Tetrahydromonapterin, encoded by WP_056851372.1.
Subsystem: Aromatic Compounds Degradation, Homogentisate pathway

- O2 + Phenylpyruvate -> 2-Hydroxyphenylacetate + CO2 in the cytosol. Phenylpyruvate:oxygen oxidoreductase (hydroxylating,decarboxylating) (EC 1.13.11.27), encoded by WP_056851382.1.
Subsystem: Phenylalanine metabolism

- ATP + Glycine + 5-Phospho-beta-D-ribosylamine <-> ADP + N1-(5-Phospho-D-ribosyl)glycinamide + H+ + Phosphate in the cytosol. Phosphoribosylamine---glycine ligase (EC 6.3.4.13), encoded by WP_056851148.1.
Subsystem: Purine metabolism (De novo)

- Alpha-D-Ribose 5-phosphate + Uracil -> H2O + Pseudouridine 5 phosphate in the cytosol. Pseudouridylate synthase, encoded by WP_056848962.1.
Subsystem: Translation

- 2 Hydrogen peroxide + Pyridoxamine -> 2 H2O + Ammonium + 0.5 O2 + Pyridoxal in the cytosol. Pyridoxal oxidase (EC 1.4.3.5), encoded by WP_056848829.1.
Subsystem: Pyridoxine Metabolism

- UDP-N-acetyl-D-glucosamine <-> UDP-N-acetyl-D-galactosamine in the cytosol. UDP-N-acetylglucosamine 4-epimerase (EC 5.1.3.2, 5.1.3.7), encoded by WP_056851890.1 or WP_056852001.1.
Subsystem: Aminosugar metabolism

- Phosphoenolpyruvate + UDP-N-acetyl-D-glucosamine -> Phosphate + UDP-N-acetyl-3-O-(1-carboxyvinyl)-D-glucosamine in the cytosol. UDP-N-acetylglucosamine 1-carboxyvinyltransferase, encoded by WP_056849727.1.
Subsystem: Cell Wall/Membrane/Envelope Metabolism

- H2O + 2 H+ + Urea -> CO2 + 2 Ammonium in the cytosol. Urease (EC 3.5.1.5), no gene assigned.
Subsystem: UREA CYCLE

- Zinc [extracellular space] -> Zinc [cytosol]. Cation Diffusion Facilitator (Cdf) Tcdb:2.A.4.2.3, encoded by WP_056849292.1 or WP_056850688.1.
Subsystem: Channel-type facilitator